# Cardiolipin Biosynthesis CL(18:1(9Z)/18:3(9Z,12Z,15Z)/20:1(11Z)/20:1(11Z)) (SMP0099478, PW100501)

Organism: Drosophila melanogaster
Category: Metabolic

## Description
Cardiolipin (CL) is an important component of the inner mitochondrial membrane where it constitutes about 20% of the total lipid composition. It is essential for the optimal function of numerous enzymes that are involved in mitochondrial energy metabolism (Wikipedia). Cardiolipin biosynthesis occurs mainly in the mitochondria, but there also exists an alternative synthesis route for CDP-diacylglycerol that takes place in the endoplasmic reticulum. This second route may supplement this pathway. All membrane-localized enzymes are coloured dark green in the image. First, dihydroxyacetone phosphate (or glycerone phosphate) from glycolysis is used by the cytosolic enzyme glycerol-3-phosphate dehydrogenase [NAD(+)] to synthesize sn-glycerol 3-phosphate. Second, the mitochondrial outer membrane enzyme glycerol-3-phosphate acyltransferase esterifies an acyl-group to the sn-1 position of sn-glycerol 3-phosphate to form 1-acyl-sn-glycerol 3-phosphate (lysophosphatidic acid or LPA). Third, the enzyme 1-acyl-sn-glycerol-3-phosphate acyltransferase converts LPA into phosphatidic acid (PA or 1,2-diacyl-sn-glycerol 3-phosphate) by esterifying an acyl-group to the sn-2 position of the glycerol backbone. PA is then transferred to the inner mitochondrial membrane to continue cardiolipin synthesis. Fourth, magnesium-dependent phosphatidate cytidylyltransferase catalyzes the conversion of PA into CDP-diacylglycerol. Fifth, CDP-diacylglycerol--glycerol-3-phosphate 3-phosphatidyltransferase synthesizes phosphatidylglycerophosphate (PGP). Sixth, phosphatidylglycerophosphatase and protein-tyrosine phosphatase dephosphorylates PGP to form phosphatidylglycerol (PG). Last, cardiolipin synthase catalyzes the synthesis of cardiolipin by transferring a phosphatidyl group from a second CDP-diacylglycerol to PG. It requires a divalent metal cation cofactor.

## Reactions and transport
1. NADH + Dihydroxyacetone phosphate + Hydrogen Ion => NAD + Glycerol 3-phosphate; catalyst: Glycerol-3-phosphate dehydrogenase [NAD(+)], cytoplasmic (Gpdh)
2. Oleoyl-CoA + Glycerol 3-phosphate => Coenzyme A + LPA(18:1(9Z)/0:0); catalyst: BcDNA.GH07066 (mino)
3. LPA(18:1(9Z)/0:0) + alpha-Linolenoyl-CoA => Coenzyme A + PA(18:1(9Z)/18:3(9Z,12Z,15Z)); catalyst: 1-acyl-sn-glycerol-3-phosphate acyltransferase (Agpat1)
4. Transport: PA(18:1(9Z)/18:3(9Z,12Z,15Z)) [Mitochondrial Outer Membrane] => PA(18:1(9Z)/18:3(9Z,12Z,15Z)) [Mitochondrial Inner Membrane]
5. Cytidine triphosphate + PA(18:1(9Z)/18:3(9Z,12Z,15Z)) => CDP-DG(18:1(9Z)/18:3(9Z,12Z,15Z)) + Pyrophosphate; catalyst: Phosphatidate cytidylyltransferase (CdsA-RA); EC 2.7.7.41
6. CDP-DG(18:1(9Z)/18:3(9Z,12Z,15Z)) + Glycerol 3-phosphate => Cytidine monophosphate + PGP(18:1(9Z)/18:3(9Z,12Z,15Z)); catalyst: CDP-diacylglycerol--glycerol-3-phosphate 3-phosphatidyltransferase (PL D); EC 2.7.8.5
7. Water + PGP(18:1(9Z)/18:3(9Z,12Z,15Z)) => PG(18:1(9Z)/18:3(9Z,12Z,15Z)) + Phosphate; catalyst: Phosphatidylglycerophosphatase and protein-tyrosine phosphatase 1 (PTPMT1)
8. PG(18:1(9Z)/18:3(9Z,12Z,15Z)) + CDP-DG(20:1(11Z)/20:1(11Z)) => Cytidine monophosphate + CL(18:1(9Z)/18:3(9Z,12Z,15Z)/20:1(11Z)/20:1(11Z)); catalyst: Probable cardiolipin synthase (CMP-forming) (CLS)

## Linked pathways
Glycolysis via Dihydroxyacetone phosphate

## Proteins
Phosphatidate cytidylyltransferase (CdsA-RA, B6IDT4); BcDNA.GH07066 (mino, Q9Y137); 1-acyl-sn-glycerol-3-phosphate acyltransferase (Agpat1, Q9VYJ4); Glycerol-3-phosphate dehydrogenase [NAD(+)], cytoplasmic (Gpdh, Q9VML0); CDP-diacylglycerol--glycerol-3-phosphate 3-phosphatidyltransferase (PL D, Q9VE36); Phosphatidylglycerophosphatase and protein-tyrosine phosphatase 1 (PTPMT1, Q9VCI6); Probable cardiolipin synthase (CMP-forming) (CLS, Q9VBN4)

## Metabolites
CDP-DG(18:1(9Z)/18:3(9Z,12Z,15Z)); CDP-DG(20:1(11Z)/20:1(11Z)); CL(18:1(9Z)/18:3(9Z,12Z,15Z)/20:1(11Z)/20:1(11Z)); Coenzyme A; Cytidine monophosphate; Cytidine triphosphate; Dihydroxyacetone phosphate; Glycerol 3-phosphate; Hydrogen Ion; LPA(18:1(9Z)/0:0); NAD; NADH; Oleoyl-CoA; PA(18:1(9Z)/18:3(9Z,12Z,15Z)); PG(18:1(9Z)/18:3(9Z,12Z,15Z)); PGP(18:1(9Z)/18:3(9Z,12Z,15Z)); Phosphate; Pyrophosphate; Water; alpha-Linolenoyl-CoA